blankName (saracardoso/Metabolic_Models): Transport reactions (part 9 of 22)
Organism: Homo sapiens
4034 reactions and 586 genes.

1248. MAR03825
   aspartate [mitochondria] + glutamate [cytosol] + H+ [inner mitochondria] -> aspartate [cytosol] + glutamate [mitochondria] + H+ [mitochondria]
   Genes: SLC25A13 or SLC25A12
   Evidence: PMID 14598172, 18406340
   MetaNetX MNXR96084

1249. MAR09737
   aspartate [cytosol] -> aspartate [extracellular] Closed in the default model.

1250. MAR05328
   aspartate [extracellular] + Na+ [extracellular] -> aspartate [cytosol] + Na+ [cytosol]
   Genes: SLC1A3 or SLC1A6 or SLC1A1 or SLC1A2 or SLC25A20
   Evidence: PMID 10823827
   MetaNetX MNXR96086 Closed in the default model.

1251. MAR03863
   3-sulfinoalanine [cytosol] + aspartate [mitochondria] <-> 3-sulfinoalanine [mitochondria] + aspartate [cytosol]
   Genes: SLC25A13 or SLC25A12
   MetaNetX MNXR94977

1252. MAR03864
   3-sulfinoalanine [mitochondria] + glutamate [cytosol] + H+ [inner mitochondria] -> 3-sulfinoalanine [cytosol] + glutamate [mitochondria] + H+ [mitochondria]
   Genes: SLC25A13 or SLC25A12

1253. MAR05447
   aspartate [extracellular] + H+ [extracellular] + K+ [cytosol] + 3 Na+ [extracellular] -> aspartate [cytosol] + H+ [cytosol] + K+ [extracellular] + 3 Na+ [cytosol]
   Genes: SLC1A3 or SLC1A6 or SLC1A1 or SLC1A2 or SLC1A7
   Evidence: PMID 14530974
   MetaNetX MNXR96108 Closed in the default model.

1254. Aspartate Intake by System Asct-1 Transporter (MAR07811)
   aspartate [extracellular] + Na+ [extracellular] + proline [cytosol] -> aspartate [cytosol] + Na+ [cytosol] + proline [extracellular]
   Genes: SLC1A4
   Evidence: PMID 14502423, 11824937
   MetaNetX MNXR96096

1255. MAR08938
   2 Na+ [extracellular] + proline [extracellular] -> 2 Na+ [cytosol] + proline [cytosol]
   Genes: SLC6A7 Closed in the default model.

1256. MAR05125
   proline [cytosol] + H+ [inner mitochondria] -> H+ [mitochondria] + proline [mitochondria]
   Evidence: PMID 11004451
   MetaNetX MNXR103213 Closed in the default model.

1257. MAR05126
   proline [mitochondria] + H+ [inner mitochondria] -> H+ [mitochondria] + proline [cytosol]
   MetaNetX MNXR103213 Closed in the default model.

1258. Transport of L-Proline   via Proton Symport, Reversible, Lysosomal (MAR01650), EC 1.14.11.2
   H+ [lysosome] + proline [lysosome] <-> H+ [cytosol] + proline [cytosol]
   Genes: SLC36A1
   Evidence: PMID 11390972, 11959859
   MetaNetX MNXR103211

1259. Transport of L-Proline, Mitochondrial (MAR01654), EC 1.5.99.8
   proline [cytosol] -> proline [mitochondria]
   MetaNetX MNXR103213 Closed in the default model.

1260. Glutamate Intake by System Asct-1 Transporter (MAR08972)
   glutamate [extracellular] + Na+ [extracellular] + proline [cytosol] -> glutamate [cytosol] + Na+ [cytosol] + proline [extracellular]
   Genes: SLC1A4
   Evidence: PMID 14502423, 11824937
   MetaNetX MNXR100286

1261. MAR05122
   glutamate [cytosol] + H+ [cytosol] -> glutamate [mitochondria] + H+ [mitochondria]
   Genes: SLC25A22 or SLC25A18
   Evidence: PMID 14598172, 8132483
   MetaNetX MNXR100300 Closed in the default model.

1262. MAR08888
   glutamate [cytosol] <-> glutamate [endoplasmic reticulum]
   MetaNetX MNXR100301

1263. Orotate-Glutamate Antiport (MAR09031), EC 3.1.1.31
   glutamate [cytosol] + orotate [extracellular] <-> glutamate [extracellular] + orotate [cytosol]
   Genes: SLC22A7
   MetaNetX MNXR102228

1264. Glutamate Transport by B0At3 (MAR09888)
   chloride [extracellular] + glutamate [extracellular] + Na+ [extracellular] -> chloride [cytosol] + glutamate [cytosol] + Na+ [cytosol]
   Genes: CLTRN and SLC6A18 Closed in the default model.

1265. MAR04875
   orotate [cytosol] -> orotate [extracellular]
   Evidence: PMID 7419607
   MetaNetX MNXR102230 Closed in the default model.

1266. Orotate Transporter (MAR11315)
   H+ [extracellular] + orotate [extracellular] -> H+ [cytosol] + orotate [cytosol]
   Evidence: PMID 21749716
   MetaNetX MNXR102227 Closed in the default model.

1267. MAR09617
   chloride [extracellular] + Na+ [extracellular] + proline [extracellular] -> chloride [cytosol] + Na+ [cytosol] + proline [cytosol]
   Genes: SLC6A7 Closed in the default model.

1268. Transport of L-Proline by the Apical Imino Amino Acid Transporters (MAR07194)
   chloride [extracellular] + 2 Na+ [extracellular] + proline [extracellular] -> chloride [cytosol] + 2 Na+ [cytosol] + proline [cytosol]
   Genes: CLTRN and SLC6A20
   Evidence: PMID 19657969, 15632147, 18195088, 18400692
   MetaNetX MNXR103192 Closed in the default model.

1269. MAR05951
   ornithine [extracellular] + valine [cytosol] -> ornithine [cytosol] + valine [extracellular]
   Genes: SLC7A9 and SLC7A6 and SLC3A1
   Evidence: PMID 14770309, 14770310
   MetaNetX MNXR105945 Closed in the default model.

1270. MAR05314
   Na+ [extracellular] + valine [extracellular] -> Na+ [cytosol] + valine [cytosol]
   Genes: SLC6A15 or SLC6A19 or SLC6A14
   Evidence: PMID 12930836, 17322374
   MetaNetX MNXR105189

1271. MAR05089
   valine [cytosol] -> valine [extracellular]
   Genes: (SLC7A8 and SLC3A2) or SLC7A2 or SLC7A5 or SLC36A1 or SLC7A1 or SLC43A1 or SLC7A7 or SLC7A3 or SLC43A2
   Evidence: PMID 12930836, 16288981, 911815, 10049700, 10574970, 11389679, 11557028, 11564694, 12824232, 14574404
   MetaNetX MNXR105190 Closed in the default model.

1272. MAR05529
   tryptophan [cytosol] + valine [extracellular] -> tryptophan [extracellular] + valine [cytosol]
   Genes: SLC7A5 or ABCA1
   Evidence: PMID 14770309, 14770310
   MetaNetX MNXR105567 Closed in the default model.

1273. MAR05317
   Na+ [extracellular] + tryptophan [extracellular] -> Na+ [cytosol] + tryptophan [cytosol]
   Genes: SLC6A19 or SLC6A14
   MetaNetX MNXR104951

1274. MAR05080
   tryptophan [cytosol] -> tryptophan [extracellular]
   Genes: (SLC7A8 and SLC3A2) or SLC7A2 or SLC7A5 or SLC16A10 or SLC36A1 or SLC7A1 or SLC43A1 or SLC7A7 or SLC7A3 or SLC43A2
   Evidence: PMID 12930836, 16288981, 911815, 10049700, 10574970, 11389679, 11557028, 11564694, 12824232, 14574404
   MetaNetX MNXR104949 Closed in the default model.

1275. MAR05524
   tryptophan [cytosol] + tyrosine [extracellular] <-> tryptophan [extracellular] + tyrosine [cytosol]
   Genes: SLC7A5
   Evidence: PMID 14770309, 14770310
   MetaNetX MNXR105562

1276. MAR05668
   Na+ [extracellular] + tryptophan [extracellular] + tyrosine [cytosol] -> Na+ [cytosol] + tryptophan [cytosol] + tyrosine [extracellular]
   Genes: SLC7A6 or SLC7A5
   Evidence: PMID 14770309, 14770310
   MetaNetX MNXR105680

1277. MAR05697
   Na+ [extracellular] + tryptophan [cytosol] + tyrosine [extracellular] -> Na+ [cytosol] + tryptophan [extracellular] + tyrosine [cytosol]
   Genes: SLC7A6
   Evidence: PMID 14770309, 14770310
   MetaNetX MNXR105709

1278. MAR05673
   Na+ [extracellular] + tryptophan [extracellular] + valine [cytosol] -> Na+ [cytosol] + tryptophan [cytosol] + valine [extracellular]
   Genes: SLC7A6 or SLC7A5
   Evidence: PMID 14770309, 14770310
   MetaNetX MNXR105685

1279. MAR05772
   Na+ [extracellular] + tryptophan [cytosol] + valine [extracellular] -> Na+ [cytosol] + tryptophan [extracellular] + valine [cytosol]
   Genes: SLC7A6
   Evidence: PMID 14770309, 14770310
   MetaNetX MNXR105774

1280. Transport of L-Tryptophan by Atb0 Transporter (MAR07595)
   chloride [extracellular] + 2 Na+ [extracellular] + tryptophan [extracellular] -> chloride [cytosol] + 2 Na+ [cytosol] + tryptophan [cytosol]
   Genes: SLC6A14
   Evidence: PMID 18195088
   MetaNetX MNXR104942

1281. Transport of 3-Hydroxy-L-Kynurenine (MAR09736)
   tryptophan [cytosol] + 3-hydroxy-L-kynurenine [extracellular] <-> 3-hydroxy-L-kynurenine [cytosol] + tryptophan [extracellular]
   Genes: SLC7A5

1282. Tyrptophan Transport by B0At3 (MAR09907)
   chloride [extracellular] + Na+ [extracellular] + tryptophan [extracellular] -> chloride [cytosol] + Na+ [cytosol] + tryptophan [cytosol]
   Genes: CLTRN and SLC6A18 Closed in the default model.

1283. MAR05546
   tyrosine [cytosol] + valine [extracellular] <-> tyrosine [extracellular] + valine [cytosol]
   Genes: SLC7A5
   Evidence: PMID 14770309, 14770310
   MetaNetX MNXR105577

1284. MAR05318
   Na+ [extracellular] + tyrosine [extracellular] -> Na+ [cytosol] + tyrosine [cytosol]
   Genes: SLC6A19 or SLC6A14
   MetaNetX MNXR105004

1285. MAR05074
   tyrosine [cytosol] -> tyrosine [extracellular]
   Genes: (SLC7A8 and SLC3A2) or SLC7A2 or SLC7A5 or SLC16A10 or SLC36A1 or SLC7A1 or SLC43A1 or SLC7A7 or SLC7A3 or SLC43A2
   Evidence: PMID 12930836, 16288981, 911815, 10049700, 10574970, 11389679, 11557028, 11564694, 12824232, 14574404
   MetaNetX MNXR105002 Closed in the default model.

1286. MAR05703
   Na+ [extracellular] + tyrosine [extracellular] + valine [cytosol] -> Na+ [cytosol] + tyrosine [cytosol] + valine [extracellular]
   Genes: SLC7A6
   Evidence: PMID 14770309, 14770310
   MetaNetX MNXR105715

1287. MAR05774
   Na+ [extracellular] + tyrosine [cytosol] + valine [extracellular] -> Na+ [cytosol] + tyrosine [extracellular] + valine [cytosol]
   Genes: SLC7A6
   Evidence: PMID 14770309, 14770310
   MetaNetX MNXR105776

1288. Transport of L-Tyrosine by Atb0 Transporter (MAR07657)
   chloride [extracellular] + 2 Na+ [extracellular] + tyrosine [extracellular] -> chloride [cytosol] + 2 Na+ [cytosol] + tyrosine [cytosol]
   Genes: SLC6A14
   Evidence: PMID 18195088
   MetaNetX MNXR104989

1289. MAR05099
   tyrosine [cytosol] + H+ [inner mitochondria] -> H+ [mitochondria] + tyrosine [mitochondria]
   Evidence: PMID 12930836, 16288981, 911815, 10049700, 10574970, 11389679, 11557028, 11564694, 12824232, 14574404
   MetaNetX MNXR105002 Closed in the default model.

1290. Vesicular Transport (MAR02299)
   tyrosine [cytosol] -> tyrosine [mitochondria]
   Evidence: PMID 10049700, 10574970, 11389679, 11557028, 11564694, 12824232, 12930836, 14574404, 16288981, 911815
   MetaNetX MNXR105002

1291. Tyrosine Transport by B0At3 (MAR09908)
   chloride [extracellular] + Na+ [extracellular] + tyrosine [extracellular] -> chloride [cytosol] + Na+ [cytosol] + tyrosine [cytosol]
   Genes: CLTRN and SLC6A18 Closed in the default model.

1292. MAR05794
   Na+ [extracellular] + threonine [extracellular] + valine [cytosol] -> Na+ [cytosol] + threonine [cytosol] + valine [extracellular]
   Genes: SLC7A6
   Evidence: PMID 14770309, 14770310
   MetaNetX MNXR105791

1293. MAR05779
   Na+ [extracellular] + threonine [cytosol] + valine [extracellular] -> Na+ [cytosol] + threonine [extracellular] + valine [cytosol]
   Genes: SLC7A6
   Evidence: PMID 14770309, 14770310
   MetaNetX MNXR105781

1294. Transport of L-Threonine by Atb0 Transporter (MAR07593)
   chloride [extracellular] + 2 Na+ [extracellular] + threonine [extracellular] -> chloride [cytosol] + 2 Na+ [cytosol] + threonine [cytosol]
   Genes: SLC6A14
   Evidence: PMID 18195088
   MetaNetX MNXR104837

1295. MAR05952
   ornithine [extracellular] + threonine [cytosol] -> ornithine [cytosol] + threonine [extracellular]
   Genes: SLC7A9 and SLC7A6 and SLC3A1
   Evidence: PMID 14770309, 14770310
   MetaNetX MNXR105946 Closed in the default model.

1296. MAR05117
   threonine [cytosol] -> threonine [mitochondria]
   Evidence: PMID 911815, 12930836, 16288981
   MetaNetX MNXR104852 Closed in the default model.

1297. MAR05118
   valine [cytosol] + H+ [inner mitochondria] -> H+ [mitochondria] + valine [mitochondria]
   MetaNetX MNXR105190 Closed in the default model.

1298. Valine Reversible Mitochondrial Transport (MAR01821)
   valine [cytosol] <-> valine [mitochondria]
   Evidence: PMID 11004451
   MetaNetX MNXR105190

1299. MAR09598
   chloride [extracellular] + 2 Na+ [extracellular] + valine [extracellular] -> chloride [cytosol] + 2 Na+ [cytosol] + valine [cytosol]
   Genes: SLC6A9 or SLC6A14 Closed in the default model.

1300. Valine Transport by B0At3 (MAR09909)
   chloride [extracellular] + Na+ [extracellular] + valine [extracellular] -> chloride [cytosol] + Na+ [cytosol] + valine [cytosol]
   Genes: CLTRN and SLC6A18 Closed in the default model.

1301. MAR08917
   lysine [extracellular] + Na+ [extracellular] -> lysine [cytosol] + Na+ [cytosol]
   Genes: SLC22A5 or SLC6A14
   MetaNetX MNXR101268 Closed in the default model.

1302. MAR09596
   chloride [extracellular] + lysine [extracellular] + 2 Na+ [extracellular] -> chloride [cytosol] + lysine [cytosol] + 2 Na+ [cytosol]
   Genes: SLC6A9 or SLC6A14 Closed in the default model.

1303. MAR05115
   phenylalanine [cytosol] + H+ [inner mitochondria] -> H+ [mitochondria] + phenylalanine [mitochondria]
   MetaNetX MNXR102635

1304. MAR05116
   phenylalanine [mitochondria] + H+ [inner mitochondria] -> H+ [mitochondria] + phenylalanine [cytosol]
   MetaNetX MNXR105473 Closed in the default model.

1305. Transport of L-Kynurenine (MAR09402)
   phenylalanine [cytosol] + kynurenine [extracellular] -> kynurenine [cytosol] + phenylalanine [extracellular]
   Genes: SLC7A8 Closed in the default model.

1306. MAR05107
   isoleucine [cytosol] + H+ [inner mitochondria] -> H+ [mitochondria] + isoleucine [mitochondria]
   MetaNetX MNXR100824 Closed in the default model.

1307. Transport of Isoleucine, Mitochondrial (MAR01464), EC 1.1.1.42
   isoleucine [cytosol] <-> isoleucine [mitochondria]
   Evidence: PMID 11004451
   MetaNetX MNXR100824

1308. MAR06325
   histidine [cytosol] + H+ [inner mitochondria] -> H+ [mitochondria] + histidine [mitochondria]
   Genes: SLC25A2
   MetaNetX MNXR100645 Closed in the default model.

1309. MAR06326
   histidine [mitochondria] + H+ [inner mitochondria] -> H+ [mitochondria] + histidine [cytosol]
   Genes: SLC25A2
   Evidence: PMID 14598172, 8132483
   MetaNetX MNXR100647 Closed in the default model.

1310. MAR06384
   H+ [cytosol] + histidine [extracellular] + Na+ [extracellular] -> H+ [extracellular] + histidine [cytosol] + Na+ [cytosol]
   Genes: SLC38A5 or SLC38A2 or SLC6A14
   Evidence: PMID 12845534
   MetaNetX MNXR100646

1311. MAR09593
   chloride [extracellular] + histidine [extracellular] + 2 Na+ [extracellular] -> chloride [cytosol] + histidine [cytosol] + 2 Na+ [cytosol]
   Genes: SLC6A9 or SLC6A14 Closed in the default model.

1312. MAR04982
   sarcosine [cytosol] <-> sarcosine [extracellular]
   Evidence: PMID 11004451, 4684694, 5096515, 7388024
   MetaNetX MNXR104273

1313. MAR08731
   sarcosine [cytosol] -> sarcosine [mitochondria]
   MetaNetX MNXR104273 Closed in the default model.

1314. MAR03850
   sarcosine [cytosol] -> sarcosine [peroxisome] Closed in the default model.

1315. MAR09616
   chloride [extracellular] + glycine [extracellular] + Na+ [extracellular] -> chloride [cytosol] + glycine [cytosol] + Na+ [cytosol]
   Genes: SLC6A5 or SLC6A9 Closed in the default model.

1316. MAR05101
   glutamine [cytosol] + H+ [inner mitochondria] -> glutamine [mitochondria] + H+ [mitochondria]
   Evidence: PMID 11004451, 2015813
   MetaNetX MNXR100259 Closed in the default model.

1317. MAR05102
   glutamine [mitochondria] + H+ [inner mitochondria] -> glutamine [cytosol] + H+ [mitochondria]
   MetaNetX MNXR100259 Closed in the default model.

1318. L-Glutamine Transport via Electroneutral Transporter (MAR01381)
   glutamine [cytosol] -> glutamine [mitochondria]
   MetaNetX MNXR100259

1319. MAR06380
   glutamine [extracellular] + H+ [cytosol] + Na+ [extracellular] -> glutamine [cytosol] + H+ [extracellular] + Na+ [cytosol]
   Genes: SLC38A5 or SLC38A1 or SLC38A2 or SLC38A4 or SLC6A14
   Evidence: PMID 12845534
   MetaNetX MNXR100261 Closed in the default model.

1320. Transport of L-Glutamine by Atb0 Transporter (MAR06896)
   chloride [extracellular] + glutamine [extracellular] + 2 Na+ [extracellular] -> chloride [cytosol] + glutamine [cytosol] + 2 Na+ [cytosol]
   Genes: SLC6A14
   Evidence: PMID 18195088
   MetaNetX MNXR100248

1321. Glutamine Transport by B0At3 (MAR09887)
   chloride [extracellular] + glutamine [extracellular] + Na+ [extracellular] -> chloride [cytosol] + glutamine [cytosol] + Na+ [cytosol]
   Genes: CLTRN and SLC6A18 Closed in the default model.

1322. Diffusion of Putriscine into the Endothelial Cells (MAR08989)
   putrescine [extracellular] <-> putrescine [cytosol]
   Evidence: PMID 9505881, 11564949
   MetaNetX MNXR103339

1323. MAR04959
   putrescine [cytosol] <-> putrescine [mitochondria]
   Evidence: PMID 1526979
   MetaNetX MNXR103339

1324. Transport of Hydroxy-Proline (MAR07753)
   alanine [extracellular] + Na+ [extracellular] + trans-4-hydroxy-L-proline [cytosol] -> alanine [cytosol] + Na+ [cytosol] + trans-4-hydroxy-L-proline [extracellular]
   Genes: SLC1A4
   Evidence: PMID 14502423, 17475673
   MetaNetX MNXR95021

1325. Transport of L-Oh-Proline by the Apical Imino Amino Acid Transporters in Kidney And Intestine (MAR06860)
   chloride [extracellular] + 2 Na+ [extracellular] + trans-4-hydroxy-L-proline [extracellular] -> chloride [cytosol] + 2 Na+ [cytosol] + trans-4-hydroxy-L-proline [cytosol]
   Genes: CLTRN and SLC6A20
   Evidence: PMID 19657969, 15632147, 18195088, 18400692, 19184091
   MetaNetX MNXR95046 Closed in the default model.

1326. Transport of Trans-4-Hydroxy-L-Proline (MAR09002)
   trans-4-hydroxy-L-proline [extracellular] <-> trans-4-hydroxy-L-proline [mitochondria]
   MetaNetX MNXR95022

1327. Alanine Transport by B0At3 (MAR09869)
   alanine [extracellular] + chloride [extracellular] + Na+ [extracellular] -> alanine [cytosol] + chloride [cytosol] + Na+ [cytosol]
   Genes: CLTRN and SLC6A18 Closed in the default model.

1328. MAR09601
   beta-alanine [extracellular] + chloride [extracellular] + 2 Na+ [extracellular] -> beta-alanine [cytosol] + chloride [cytosol] + 2 Na+ [cytosol]
   Genes: SLC6A6 or SLC6A9 or SLC6A14 Closed in the default model.

1329. MAR07736
   ATP [cytosol] + 3 beta-alanine [cytosol] + H2O [cytosol] -> ADP [cytosol] + 3 beta-alanine [extracellular] + H+ [cytosol] + Pi [cytosol]
   Genes: SLC32A1
   MetaNetX MNXR96211

1330. MAR04952
   beta-alanine [extracellular] -> beta-alanine [cytosol]
   Evidence: PMID 10721894, 11787643, 12269802, 12504794, 16955229, 17401668, 18599538, 3132542, 487087, 551321, 6418146, 7731061, 8010975, 8382624, 8654117, 8899554, 911815, 917262
   MetaNetX MNXR95682 Closed in the default model.

1331. MAR04953
   beta-alanine [cytosol] <-> beta-alanine [mitochondria]
   Evidence: PMID 10721894, 11787643, 12269802, 12504794, 16955229, 17401668, 18599538, 3132542, 487087, 551321, 6418146, 7731061, 8010975, 8382624, 8654117, 8899554, 911815, 917262
   MetaNetX MNXR95682

1332. B-Alanine Secretion via Secretory Vesicle (ATP Driven) (MAR00087), EC 2.3.1.65
   ATP [cytosol] + beta-alanine [cytosol] + H2O [cytosol] -> ADP [cytosol] + beta-alanine [extracellular] + H+ [cytosol] + Pi [cytosol]
   Genes: SLC32A1
   Evidence: PMID 12750892, 15383652
   MetaNetX MNXR96211 Closed in the default model.

1333. MAR09602
   beta-alanine [extracellular] + 2 chloride [extracellular] + 3 Na+ [extracellular] -> beta-alanine [cytosol] + 2 chloride [cytosol] + 3 Na+ [cytosol]
   Genes: SLC6A12 Closed in the default model.

1334. Transport of Beta Alanine by Pat1 in Renal And Intestinal Cells (MAR06866)
   beta-alanine [extracellular] + H+ [extracellular] -> beta-alanine [cytosol] + H+ [cytosol]
   Genes: SLC36A1
   Evidence: PMID 17123464, 18400692, 11390972, 15345686, 18195088
   Rhea 29461, 29459; MetaNetX MNXR96212

1335. MAR09603
   betaine [extracellular] + 2 chloride [extracellular] + 3 Na+ [extracellular] -> betaine [cytosol] + 2 chloride [cytosol] + 3 Na+ [cytosol]
   Genes: SLC6A12 Closed in the default model.

1336. MAR09613
   4-aminobutyrate [extracellular] + chloride [extracellular] + 2 Na+ [extracellular] -> 4-aminobutyrate [cytosol] + chloride [cytosol] + 2 Na+ [cytosol]
   Genes: SLC6A13 or SLC6A11 or SLC6A1 Closed in the default model.

1337. MAR09620
   chloride [extracellular] + choline [extracellular] + Na+ [extracellular] -> chloride [cytosol] + choline [cytosol] + Na+ [cytosol]
   Genes: SLC5A7 Closed in the default model.

1338. MAR04954
   choline [cytosol] <-> choline [extracellular]
   Genes: SLC44A1 or SLC22A2 or SLC44A2 or SLC44A5 or SLC44A3 or SLC22A1 or SLC22A5 or SLC44A4
   Evidence: PMID 16636297, 18632827, 8707261
   Rhea 32754, 32751; MetaNetX MNXR96693

1339. MAR07734
   choline [extracellular] + Na+ [extracellular] -> choline [cytosol] + Na+ [cytosol]
   Genes: SLC5A7
   MetaNetX MNXR96707 Closed in the default model.

1340. MAR08657
   choline [cytosol] <-> choline [mitochondria]
   Rhea 32754, 32751; MetaNetX MNXR96694

1341. MAR08361
   choline [cytosol] -> choline [nucleus]
   Rhea 32754, 32751; MetaNetX MNXR96693 Closed in the default model.

1342. MAR08524
   choline [cytosol] -> choline [Golgi apparatus]
   Rhea 32754, 32751; MetaNetX MNXR96693 Closed in the default model.

1343. MAR08526
   choline [cytosol] -> choline [endoplasmic reticulum]
   Rhea 32754, 32751; MetaNetX MNXR96693 Closed in the default model.

1344. Chloride Transport via Hydroxide Antiport (2:1) (MAR00126), EC 2.7.3.2
   2 chloride [extracellular] + H2O [cytosol] -> 2 chloride [cytosol] + H2O [extracellular]
   Genes: SLC26A6
   Evidence: PMID 12759755
   MetaNetX MNXR96768

1345. Neurotransmitter:Sodium Symporter (Nss) Tcdb:2.A.22.3.3 (MAR02388), EC 2.3.1.86
   chloride [extracellular] + Na+ [extracellular] + taurine [extracellular] -> chloride [cytosol] + Na+ [cytosol] + taurine [cytosol]
   Genes: SLC6A6
   Evidence: PMID 12719981

1346. MAR04986
   taurine [cytosol] <-> taurine [peroxisome]
   Genes: SLC6A6
   MetaNetX MNXR104733

1347. MAR05452
   Na+ [cytosol] + taurine [cytosol] <-> Na+ [peroxisome] + taurine [peroxisome]
   Genes: SLC6A6
   MetaNetX MNXR104735

1348. Secretion of Taurine (MAR08995)
   taurine [cytosol] -> taurine [extracellular]
   Evidence: PMID 14992263
   MetaNetX MNXR104733

1349. MAR05451
   2 Na+ [extracellular] + taurine [extracellular] -> 2 Na+ [cytosol] + taurine [cytosol]
   Genes: SLC6A6

1350. Transport of Taurine by Pat1 (MAR07589)
   H+ [extracellular] + taurine [extracellular] -> H+ [cytosol] + taurine [cytosol]
   Genes: SLC36A1
   Evidence: PMID 19074966, 18195088, 18400692, 15345686, 17123464, 11416204
   MetaNetX MNXR104731

1351. Transport of Guanidinoacetic Acid (MAR09170)
   chloride [extracellular] + 2 Na+ [extracellular] + guanidinoacetate [extracellular] -> chloride [cytosol] + guanidinoacetate [cytosol] + 2 Na+ [cytosol] Closed in the default model.

1352. Transport of Guanidinoacetic Acid (MAR09186)
   guanidinoacetate [extracellular] <-> guanidinoacetate [cytosol]

1353. Transport of 3-Ureidopropionate (MAR09459)
   chloride [extracellular] + 2 Na+ [extracellular] + 3-ureidopropionate [extracellular] -> 3-ureidopropionate [cytosol] + chloride [cytosol] + 2 Na+ [cytosol] Closed in the default model.

1354. Transport of L-Cysteate, Diffusion (MAR12112)
   L-cysteate [cytosol] -> L-cysteate [mitochondria] Closed in the default model.

1355. Facilitated Diffusion (MAR02279)
   L-carnitine [cytosol] + linoleic-carnitine [peroxisome] -> L-carnitine [peroxisome] + linoleic-carnitine [cytosol]
   Evidence: PMID 14598172, 1735445, 18406340, 1988962, 2351134, 2355017, 6361812, 7892212, 8132483
   MetaNetX MNXR105419

1356. Transport of Linoleyl Carnitine, Sodium Symport (MAR09959), EC 3.1.1.4
   linoleic-carnitine [cytosol] + Na+ [cytosol] <-> Na+ [extracellular] + linoleic-carnitine [extracellular]

1357. Transport of Linoleyl Carnitine (MAR11273)
   linoleic-carnitine [extracellular] -> linoleic-carnitine [cytosol] Closed in the default model.

1358. Transport of Linoleyl Carnitine, Diffusion (MAR10383)
   linoleic-carnitine [cytosol] -> linoleic-carnitine [extracellular] Closed in the default model.

1359. Facilitated Diffusion (MAR02280)
   L-carnitine [cytosol] + arachidonyl-carnitine [peroxisome] -> arachidonyl-carnitine [cytosol] + L-carnitine [peroxisome]
   Evidence: PMID 14598172, 1735445, 18406340, 1988962, 2351134, 2355017, 6361812, 7892212, 8132483
   MetaNetX MNXR105421

1360. Utilized Transport (MAR02431)
   L-carnitine [endoplasmic reticulum] + oleate [cytosol] <-> L-carnitine [cytosol] + oleate [endoplasmic reticulum]
   Evidence: PMID 17466261
   MetaNetX MNXR106319

1361. Utilized Transport (MAR02432)
   L-carnitine [endoplasmic reticulum] + stearidonic acid [cytosol] <-> L-carnitine [cytosol] + stearidonic acid [endoplasmic reticulum]
   Evidence: PMID 17466261
   MetaNetX MNXR106320

1362. Utilized Transport (MAR02473)
   gamma-linolenate [endoplasmic reticulum] + L-carnitine [cytosol] -> gamma-linolenate [cytosol] + L-carnitine [endoplasmic reticulum]
   Evidence: PMID 17466261
   MetaNetX MNXR106322 Closed in the default model.

1363. MAR00403
   ATP [cytosol] + gamma-linolenate [cytosol] + H2O [cytosol] -> ADP [cytosol] + gamma-linolenate [extracellular] + H+ [cytosol] + Pi [cytosol]
   Genes: ABCA1
   Evidence: PMID 16858612
   MetaNetX MNXR105492

1364. MAR00400
   gamma-linolenate [extracellular] -> gamma-linolenate [cytosol]
   Genes: SLC27A6 or FABP3 or SLC27A1 or CD36 or SLC27A3 or FABP2 or FABP1 or FABP7 or FABP5 or SLC27A4 or FABP6 or FABP4 or FABP12 or FABP9
   Evidence: PMID 12883891, 12856180, 11023036, 1554704, 18021224, 4553030, 793184, 8725559, 8781017, 12739169
   MetaNetX MNXR101114 Closed in the default model.

1365. Utilized Transport (MAR02471)
   L-carnitine [endoplasmic reticulum] + linoleate [cytosol] -> L-carnitine [cytosol] + linoleate [endoplasmic reticulum]
   Evidence: PMID 17466261
   MetaNetX MNXR106321 Closed in the default model.

1366. Utilized Transport (MAR02474)
   L-carnitine [cytosol] + linolenate [endoplasmic reticulum] -> L-carnitine [endoplasmic reticulum] + linolenate [cytosol]
   Evidence: PMID 17466261
   MetaNetX MNXR106323 Closed in the default model.

1367. Utilized Transport (MAR02476)
   L-carnitine [endoplasmic reticulum] + palmitolate [cytosol] <-> L-carnitine [cytosol] + palmitolate [endoplasmic reticulum]
   Evidence: PMID 17466261
   MetaNetX MNXR106324

1368. Utilized Transport (MAR02477)
   dihomo-gamma-linolenate [endoplasmic reticulum] + L-carnitine [cytosol] -> dihomo-gamma-linolenate [cytosol] + L-carnitine [endoplasmic reticulum]
   Evidence: PMID 17466261
   MetaNetX MNXR106325 Closed in the default model.

1369. MAR00407
   ATP [cytosol] + dihomo-gamma-linolenate [cytosol] + H2O [cytosol] -> ADP [cytosol] + dihomo-gamma-linolenate [extracellular] + H+ [cytosol] + Pi [cytosol]
   Genes: ABCA1
   Evidence: PMID 16858612
   MetaNetX MNXR105496 Closed in the default model.

1370. MAR00404
   dihomo-gamma-linolenate [extracellular] -> dihomo-gamma-linolenate [cytosol]
   Genes: SLC27A6 or FABP3 or SLC27A1 or CD36 or SLC27A3 or FABP2 or FABP1 or FABP7 or FABP5 or SLC27A4 or FABP6 or FABP4 or FABP12 or FABP9
   Evidence: PMID 12856180, 12883891, 11023036, 1554704, 18021224, 4553030, 793184, 8725559, 8781017, 12739169

1371. Transport of Hexadecenoate (N-C16:1) via Carnitine Antiport (MAR11303), EC 2.7.8.27
   L-carnitine [extracellular] + palmitolate [cytosol] <-> L-carnitine [cytosol] + palmitolate [extracellular]
   Evidence: PMID 22041191

1372. MAR00225
   palmitolate [extracellular] -> palmitolate [cytosol]
   Genes: SLC27A6 or FABP3 or SLC27A1 or CD36 or SLC27A3 or FABP2 or FABP1 or FABP7 or FABP5 or SLC27A4 or FABP6 or FABP4 or FABP12 or FABP9
   Evidence: PMID 12856180, 12883891, 11023036, 1554704, 18021224, 4553030, 793184, 8725559, 8781017, 12739169
   MetaNetX MNXR99102 Closed in the default model.

1373. MAR00231
   ATP [cytosol] + H2O [cytosol] + palmitolate [cytosol] -> ADP [cytosol] + H+ [cytosol] + palmitolate [extracellular] + Pi [cytosol]
   Genes: ABCA1
   Evidence: PMID 16858612
   MetaNetX MNXR105495 Closed in the default model.

1374. MAR00351
   ATP [cytosol] + H2O [cytosol] + linolenate [cytosol] -> ADP [cytosol] + H+ [cytosol] + linolenate [extracellular] + Pi [cytosol]
   Genes: ABCA1
   Evidence: PMID 16858612
   MetaNetX MNXR105493 Closed in the default model.

1375. MAR00348
   linolenate [extracellular] -> linolenate [cytosol]
   Genes: SLC27A6 or FABP3 or SLC27A1 or CD36 or SLC27A3 or FABP2 or FABP1 or FABP7 or FABP5 or SLC27A4 or FABP6 or FABP4 or FABP12 or FABP9
   Evidence: PMID 12883891, 12856180, 11023036, 1554704, 18021224, 4553030, 793184, 8725559, 8781017, 12739169
   MetaNetX MNXR101110

1376. Transport of Octadecenoyl Coeznyme A into the Enterocytes (MAR07155)
   2 oleate [cytosol] <-> 2 oleate [endoplasmic reticulum]
   Genes: FABP1
   Evidence: PMID 9555061, 18511927, 9054409, 9082452, 19019918
   MetaNetX MNXR102145

1377. Palmitate Er Export (MAR01435)
   palmitate [endoplasmic reticulum] -> palmitate [cytosol]
   MetaNetX MNXR99101 Closed in the default model.

1378. MAR00224
   ATP [cytosol] + H2O [cytosol] + palmitate [cytosol] -> ADP [cytosol] + H+ [cytosol] + palmitate [extracellular] + Pi [cytosol]
   Genes: ABCA1
   Evidence: PMID 16858612
   MetaNetX MNXR105487 Closed in the default model.

1379. MAR00216
   palmitate [extracellular] -> palmitate [cytosol]
   Genes: SLC27A6 or FABP3 or SLC27A1 or CD36 or SLC27A3 or FABP2 or FABP1 or FABP7 or FABP5 or SLC27A4 or FABP6 or FABP4 or FABP12 or FABP9
   Evidence: PMID 12883891, 12856180, 11023036, 1554704, 18021224, 4553030, 793184, 8725559, 8781017, 12739169
   MetaNetX MNXR99101 Closed in the default model.

1380. ATP-Binding Cassette (ABC) Tcdb:3.A.1.203.3 (MAR02425)
   ATP [cytosol] + H2O [cytosol] + palmitate [cytosol] -> ADP [cytosol] + H+ [cytosol] + palmitate [peroxisome] + Pi [cytosol]
   Genes: ABCD1
   Evidence: PMID 18619829
   MetaNetX MNXR105487

1381. MAR09678
   palmitate [peroxisome] -> palmitate [cytosol]

1382. MAR08939, EC 6.2.1.-
   Na+ [extracellular] + palmitate [extracellular] -> Na+ [cytosol] + palmitate [cytosol]
   Genes: SLC27A6 or SLC27A1 or SLC27A3 or SLC27A4
   MetaNetX MNXR99452 Closed in the default model.

1383. Transport of Hexadecanoate (MAR07157)
   ATP [cytosol] + CoA [cytosol] + palmitate [extracellular] -> AMP [cytosol] + palmitoyl-CoA [cytosol] + PPi [cytosol]
   Genes: SLC27A4
   Evidence: PMID 10518211, 20086080, 12856180, 26635907
   MetaNetX MNXR102341

1384. MAR03011
   ATP [cytosol] + H2O [cytosol] + palmitoyl-CoA [cytosol] -> ADP [cytosol] + H+ [cytosol] + palmitoyl-CoA [peroxisome] + Pi [cytosol]
   Genes: IDH3G or PDZD4 or ABCD1 or SLC6A8 or PNCK or DUSP9 or SSR4 or SRPK3 or BCAP31 or PLXNB3 or L1CAM
   Evidence: PMID 18619829 Closed in the default model.

1385. Fatty Acid Intracellular Transport (MAR01633)
   palmitoyl-CoA [cytosol] <-> palmitoyl-CoA [peroxisome]
   MetaNetX MNXR103046

1386. Transport of Palmitoyl Coenzyme A (MAR07190)
   2 palmitoyl-CoA [cytosol] <-> 2 palmitoyl-CoA [endoplasmic reticulum]
   Genes: FABP1
   Evidence: PMID 9555061, 18511927, 9054409, 9082452, 19019918
   MetaNetX MNXR103046

1387. MAR06123
   arachidonate [extracellular] + glutathionyl-leukotriene C4 [cytosol] + HCO3- [cytosol] -> arachidonate [cytosol] + glutathionyl-leukotriene C4 [extracellular] + HCO3- [extracellular]
   Genes: SLCO1B1
   Evidence: PMID 14579113, 11076396
   MetaNetX MNXR106115 Closed in the default model.

1388. MAR06124
   arachidonate [extracellular] + HCO3- [cytosol] + S-glutathionyl-2-4-dinitrobenzene [cytosol] -> arachidonate [cytosol] + HCO3- [extracellular] + S-glutathionyl-2-4-dinitrobenzene [extracellular]
   Genes: SLCO1B1
   Evidence: PMID 14579113, 11076396
   MetaNetX MNXR106116 Closed in the default model.

1389. MAR06125
   arachidonate [extracellular] + HCO3- [cytosol] + S-glutathionyl-ethacrynic acid [cytosol] -> arachidonate [cytosol] + HCO3- [extracellular] + S-glutathionyl-ethacrynic acid [extracellular]
   Genes: SLCO1B1
   Evidence: PMID 14579113, 11076396
   MetaNetX MNXR106117 Closed in the default model.

1390. MAR08943, EC 6.2.1.-
   arachidonate [extracellular] + Na+ [extracellular] -> arachidonate [cytosol] + Na+ [cytosol]
   Genes: SLC27A6 or SLC27A1 or SLC27A3 or SLC27A4
   MetaNetX MNXR99456 Closed in the default model.

1391. Arachidonate (N-C18:1) Transport by FATP (MAR09870)
   arachidonate [extracellular] + ATP [cytosol] + CoA [cytosol] -> AMP [cytosol] + arachidonyl-CoA [cytosol] + PPi [cytosol]
   Genes: SLC27A1 or SLC27A4

1392. MAR03014
   arachidonyl-CoA [cytosol] + ATP [cytosol] + H2O [cytosol] -> ADP [cytosol] + arachidonyl-CoA [peroxisome] + H+ [cytosol] + Pi [cytosol]
   Genes: IDH3G or PDZD4 or ABCD1 or SLC6A8 or PNCK or DUSP9 or SSR4 or SRPK3 or BCAP31 or PLXNB3 or L1CAM
   Evidence: PMID 18619829
   MetaNetX MNXR106315 Closed in the default model.

1393. Fatty Acid Intracellular Transport (MAR00077), EC 2.3.1.21
   arachidonyl-CoA [cytosol] -> arachidonyl-CoA [peroxisome]
   MetaNetX MNXR95917 Closed in the default model.

1394. MAR04862
   Pi [mitochondria] + succinate [cytosol] -> Pi [cytosol] + succinate [mitochondria]
   Genes: SLC25A10
   Evidence: PMID 14598172, 10585886, 4424886, 4441366, 5099217, 8329439
   MetaNetX MNXR104626

1395. MAR06987
   succinate [cytosol] <-> succinate [peroxisome]

1396. MAR07944
   estrone 3-sulfate [cytosol] -> estrone 3-sulfate [endoplasmic reticulum] Closed in the default model.

1397. Estrone-Sulphate Transport by ABCa11 (MAR09880)
   ATP [cytosol] + estrone 3-sulfate [cytosol] + H2O [cytosol] -> ADP [cytosol] + estrone 3-sulfate [extracellular] + H+ [cytosol] + Pi [cytosol]
   Genes: ABCC11
   Rhea 61349, 61348 Closed in the default model.

1398. MAR06129
   estrone 3-sulfate [extracellular] + HCO3- [cytosol] -> estrone 3-sulfate [cytosol] + HCO3- [extracellular]
   Genes: SLCO1A2 or SLCO4A1 or SLCO1B3 or SLCO1B1 or SLCO2B1 or SLCO1C1 or SLCO3A1
   MetaNetX MNXR97961 Closed in the default model.

1399. MAR06130
   estrone 3-sulfate [extracellular] + glutathionyl-leukotriene C4 [cytosol] + HCO3- [cytosol] -> estrone 3-sulfate [cytosol] + glutathionyl-leukotriene C4 [extracellular] + HCO3- [extracellular]
   Genes: SLCO1B1
   Evidence: PMID 14579113, 11076396
   MetaNetX MNXR106121 Closed in the default model.

1400. MAR06131
   estrone 3-sulfate [extracellular] + HCO3- [cytosol] + S-glutathionyl-2-4-dinitrobenzene [cytosol] -> estrone 3-sulfate [cytosol] + HCO3- [extracellular] + S-glutathionyl-2-4-dinitrobenzene [extracellular]
   Genes: SLCO1B1
   Evidence: PMID 14579113, 11076396
   MetaNetX MNXR106122 Closed in the default model.

1401. MAR06132
   estrone 3-sulfate [extracellular] + HCO3- [cytosol] + S-glutathionyl-ethacrynic acid [cytosol] -> estrone 3-sulfate [cytosol] + HCO3- [extracellular] + S-glutathionyl-ethacrynic acid [extracellular]
   Genes: SLCO1B1
   Evidence: PMID 14579113, 11076396
   MetaNetX MNXR106123 Closed in the default model.

1402. MAR06248
   estrone 3-sulfate [extracellular] -> estrone 3-sulfate [cytosol]
   Genes: SLCO2B1
   Evidence: PMID 12883891, 12856180, 11023036, 1554704, 18021224, 4553030, 793184, 8725559, 8781017, 12739169
   MetaNetX MNXR106234 Closed in the default model.

1403. MAR07946
   estrone 3-sulfate [extracellular] + 2 Na+ [extracellular] -> estrone 3-sulfate [cytosol] + 2 Na+ [cytosol]
   Genes: SLC10A1 or SLC10A2
   MetaNetX MNXR97964

1404. Estrone-Sulphate Transport by ABCa8 (MAR09881)
   ATP [cytosol] + estrone 3-sulfate [extracellular] + H2O [cytosol] -> ADP [cytosol] + estrone 3-sulfate [cytosol] + H+ [cytosol] + Pi [cytosol]
   Genes: ABCA8
   Rhea 65957, 65956 Closed in the default model.

1405. MAR04977
   acetoacetate [cytosol] + H+ [cytosol] -> acetoacetate [mitochondria] + H+ [mitochondria]
   Genes: SLC16A1
   Evidence: PMID 12739169, 18305372
   MetaNetX MNXR95207

1406. Acetoacetate Intracellular Transport Unknown Mechanism (MAR00056), EC 2.3.1.16
   acetoacetate [cytosol] <-> acetoacetate [peroxisome]
   Rhea 29754, 29751; MetaNetX MNXR95208

1407. MAR05016
   (R)-3-hydroxybutanoate [cytosol] + H+ [cytosol] -> (R)-3-hydroxybutanoate [mitochondria] + H+ [mitochondria]
   Genes: SLC16A1
   Evidence: PMID 12739169, 18305372
   MetaNetX MNXR96249

1408. MAR05015
   (R)-3-hydroxybutanoate [mitochondria] + H+ [inner mitochondria] -> (R)-3-hydroxybutanoate [cytosol] + H+ [mitochondria]
   MetaNetX MNXR96249

1409. Transport of L-2-Aminoadipate (MAR09832)
   L-2-aminoadipate [extracellular] <-> L-2-aminoadipate [cytosol]

1410. MAR05442
   ATP [cytosol] + GSH [cytosol] + H2O [cytosol] -> ADP [cytosol] + GSH [extracellular] + H+ [cytosol] + Pi [cytosol]
   Genes: ABCC5
   Rhea 29788, 29787; MetaNetX MNXR100447

1411. MAR06100
   GSH [cytosol] + HCO3- [cytosol] + reverse triiodthyronine [extracellular] -> GSH [extracellular] + HCO3- [extracellular] + reverse triiodthyronine [cytosol]
   Genes: SLCO1A2 and SLCO1B3
   Evidence: PMID 11076394, 11076396, 14579113
   MetaNetX MNXR106093 Closed in the default model.

1412. MAR06257
   reverse triiodthyronine [cytosol] -> reverse triiodthyronine [extracellular]
   Genes: SLCO4A1 or SLCO1B1 or SLCO1C1
   Evidence: PMID 12883891, 12856180, 11023036, 1554704, 18021224, 4553030, 793184, 8725559, 8781017, 12739169
   MetaNetX MNXR106237 Closed in the default model.

1413. MAR06117
   glutathionyl-leukotriene C4 [cytosol] + HCO3- [cytosol] + reverse triiodthyronine [extracellular] -> glutathionyl-leukotriene C4 [extracellular] + HCO3- [extracellular] + reverse triiodthyronine [cytosol]
   Genes: SLCO1A2 and SLCO1B3
   Evidence: PMID 14579113, 11076396
   MetaNetX MNXR106109 Closed in the default model.

1414. MAR06118
   HCO3- [cytosol] + reverse triiodthyronine [extracellular] + S-glutathionyl-2-4-dinitrobenzene [cytosol] -> HCO3- [extracellular] + reverse triiodthyronine [cytosol] + S-glutathionyl-2-4-dinitrobenzene [extracellular]
   Genes: SLCO1A2 and SLCO1B3
   Evidence: PMID 14579113, 11076396
   MetaNetX MNXR106110 Closed in the default model.

1415. MAR06119
   HCO3- [cytosol] + reverse triiodthyronine [extracellular] + S-glutathionyl-ethacrynic acid [cytosol] -> HCO3- [extracellular] + reverse triiodthyronine [cytosol] + S-glutathionyl-ethacrynic acid [extracellular]
   Genes: SLCO1A2 and SLCO1B3
   Evidence: PMID 14579113, 11076396
   MetaNetX MNXR106111 Closed in the default model.

1416. MAR06102
   GSH [cytosol] + HCO3- [cytosol] + prostaglandin E2 [extracellular] -> GSH [extracellular] + HCO3- [extracellular] + prostaglandin E2 [cytosol]
   Genes: SLCO1A2 and SLCO1B3
   Evidence: PMID 11076394, 11076396, 14579113
   MetaNetX MNXR106094 Closed in the default model.